One subsystem of EMBL GEMs Propionibacterium acnes KPA171202, a genome-scale metabolic model of Propionibacterium acnes KPA171202: 9 reactions and 10 genes.
The model file names no subsystems; reactions are grouped by the subsystem or pathway that their identifiers have in BiGG, VMH, KEGG or MetaCyc, so a group may be only a fragment of its pathway.

reaction | equation | compartment | EC | gene rule | PMID
Acetyl-CoA synthetase | Acetate + ATP + CoA → Acetyl-CoA + AMP + Diphosphate | cytosol | 6.2.1.1 | WP_002513813.1 or WP_002513814.1 | -
Succinyl-CoA:acetate CoA transferase | Acetate + Succinyl-CoA ⇌ Acetyl-CoA + Succinate | cytosol | 2.8.3.18 | WP_002530698.1 | -
Aldose reductase (acetol) | Acetol + H+ + NADPH → (S)-Propane-1,2-diol + NADP+ | cytosol | - | - | -
D-Lactaldehyde NAD+ oxidoreductase (glutathione-formylating) | Reduced glutathione + D-Lactaldehyde + NAD+ ⇌ H+ + (R)-S-Lactoylglutathione + NADH | cytosol | - | WP_002516239.1 | -
D-lactate dehydrogenase | D-Lactate + NAD+ ⇌ H+ + NADH + Pyruvate | cytosol | 1.1.1.28 | WP_073842148.1 or WP_073842149.1 | -
Pyruvate synthase | CoA + 2 Flavodoxin semi oxidized + Pyruvate → Acetyl-CoA + CO2 + 2 Flavodoxin reduced + H+ | cytosol | - | WP_002526005.1 | -
Oxaloacetate decarboxylase | H+ + Oxaloacetate → CO2 + Pyruvate | cytosol | 4.1.1.3 | WP_002530679.1 or WP_002531183.1 | -
Alcohol dehydrogenase  reverse rxn  acetaldehyde   ethanol | Acetaldehyde + H+ + NADH → Ethanol + NAD+ | cytosol | 1.1.1.71 | WP_002520084.1 | -
Alcohol dehydrogenase (ethanol) | Ethanol + NAD+ ⇌ Acetaldehyde + H+ + NADH | cytosol | 1.1.1.71 | WP_002516239.1 or WP_002520084.1 | -

Subsystem: Pyruvate metabolism